Fatty Acid Degradation in Pseudomonas protegens CHA0
Subsystem of EMBL GEMs Pseudomonas protegens CHA0, a genome-scale metabolic model of Pseudomonas protegens CHA0. It holds 3 reactions and 9 genes.
The model file names no subsystems; reactions are grouped by the subsystem or pathway that their identifiers have in BiGG, VMH, KEGG or MetaCyc, so a group may be only a fragment of its pathway.

1. Acyl-CoA dehydrogenase (butanoyl-CoA), EC 1.3.99.2
   Crotonoyl-CoA + H+ + NADH → Butanoyl-CoA + NAD+  (cytosol)
   Genes: PPRCHA0_RS14240 or PPRCHA0_RS25890 or PPRCHA0_RS01335 or PPRCHA0_RS07250

2. Acyl-CoA dehydrogenase (hexanoyl-CoA), EC 1.3.1.44
   H+ + Trans-Hex-2-enoyl-CoA + NADH → Hexanoyl-CoA (n-C6:0CoA) + NAD+  (cytosol)
   Genes: PPRCHA0_RS25890 or PPRCHA0_RS01335 or PPRCHA0_RS15315

3. Fatty acid  CoA ligase  tetradecanoate
   ATP + CoA + Tetradecanoate (n-C14:0) → AMP + Diphosphate + Tetradecanoyl-CoA (n-C14:0CoA)  (cytosol)
   Genes: WP_015633758.1 or PPRCHA0_RS07730 or PPRCHA0_RS18260 or PPRCHA0_RS20575

Genes: PPRCHA0_RS14240, PPRCHA0_RS25890, PPRCHA0_RS01335, PPRCHA0_RS07250, PPRCHA0_RS15315, WP_015633758.1, PPRCHA0_RS07730, PPRCHA0_RS18260, PPRCHA0_RS20575